Carbon fixation pathways in prokaryotes - Listeria monocytogenes 07PF0776 (serotype 4b)
KEGG pathway lmp00720
Organism: Listeria monocytogenes 07PF0776 (serotype 4b) (Prokaryotes > Bacteria > Bacilli > Listeria)
Genes are placed on KEGG's reference pathway by orthology. The organism may not use every step.
Class: Metabolism > Energy metabolism

## Phosphate acetyltransferase-acetate kinase pathway, acetyl-CoA => acetate (module M00579, complete in this genome)
1. Acetyl-CoA <=> Acetyl phosphate. Acetyl-CoA + Orthophosphate <=> CoA + Acetyl phosphate (R00230, EC 2.3.1.8). Catalysed by phosphate acetyltransferase: eutD (MUO_10785).
2. Acetyl phosphate <=> Acetate. ATP + Acetate <=> ADP + Acetyl phosphate (R00315, EC 2.7.2.1). Catalysed by acetate kinase: MUO_06035, MUO_08135.

## Reductive citrate cycle (Arnon-Buchanan cycle) (module M00173, partly present)
1. Acetyl-CoA => Pyruvate. 2 Reduced ferredoxin + Acetyl-CoA + CO2 + 2 H+ <=> 2 Oxidized ferredoxin + Pyruvate + CoA (R01196, EC 1.2.7.1). Catalysed by pyruvate-ferredoxin/flavodoxin oxidoreductase: MUO_04405. Alternatively: Pyruvate + CoA + Oxidized flavodoxin <=> Acetyl-CoA + CO2 + Reduced flavodoxin (R10866, EC 1.2.8.1). Catalysed by pyruvate-ferredoxin/flavodoxin oxidoreductase: MUO_04405.
2. Pyruvate => Phosphoenolpyruvate. ATP + Pyruvate + Orthophosphate <=> AMP + Phosphoenolpyruvate + Diphosphate (R00206, EC 2.7.9.1). Catalysed by pyruvate, orthophosphate dikinase: MUO_09580.
3. Phosphoenolpyruvate => Oxaloacetate. Reaction R00345. No gene is listed for this step.
- Alternative to steps 2-3: Pyruvate => Oxaloacetate. ATP + Pyruvate + HCO3- <=> ADP + Orthophosphate + Oxaloacetate (R00344, EC 6.4.1.1). Catalysed by pyruvate carboxylase: MUO_05615.
4. Oxaloacetate => (S)-Malate. Reaction R00342. No gene is listed for this step.
5. (S)-Malate <=> Fumarate. (S)-Malate <=> Fumarate + H2O (R01082, EC 4.2.1.2). Catalysed by fumarate hydratase, class II: fumC (MUO_11420).
6. Fumarate <=> Succinate. Reaction R02164 or R00402. No gene is listed for this step.
7. Succinate => Succinyl-CoA. Reaction R00405. No gene is listed for this step.
8. Succinyl-CoA => 2-Oxoglutarate. Reaction R01197. No gene is listed for this step.
9. 2-Oxoglutarate => Isocitrate. Isocitrate + NADP+ <=> 2-Oxoglutarate + CO2 + NADPH + H+ (R00267, EC 1.1.1.42). Catalysed by isocitrate dehydrogenase: MUO_08060.
10. Isocitrate => cis-Aconitate. Isocitrate <=> cis-Aconitate + H2O (R01900, EC 4.2.1.3). Catalysed by aconitate hydratase A / 2-methylisocitrate dehydratase: MUO_08430.
11. cis-Aconitate => Citrate. Citrate <=> cis-Aconitate + H2O (R01325, EC 4.2.1.3). Catalysed by aconitate hydratase A / 2-methylisocitrate dehydratase: MUO_08430.
12. Citrate => (3S)-Citryl-CoA. Reaction R01322. No gene is listed for this step.
13. (3S)-Citryl-CoA => Oxaloacetate + Acetyl-CoA. Reaction R00354. No gene is listed for this step.

## Further reactions
- Acetyl-CoA => Malonyl-CoA. ATP + Acetyl-CoA + HCO3- <=> ADP + Orthophosphate + Malonyl-CoA (R00742, EC 6.4.1.2). Catalysed by acetyl-CoA carboxylase, biotin carboxylase subunit: MUO_07005; acetyl-CoA carboxylase carboxyl transferase subunit alpha: MUO_08090; acetyl-CoA carboxylase carboxyl transferase subunit beta: MUO_08095; acetyl-CoA carboxylase biotin carboxyl carrier protein: MUO_07000.
- Acetoacetyl-CoA => Acetyl-CoA. 2 Acetyl-CoA <=> CoA + Acetoacetyl-CoA (R00238, EC 2.3.1.9). Catalysed by acetyl-CoA C-acetyltransferase: MUO_07295.
- Formate + Tetrahydrofolate => 10-Formyltetrahydrofolate. Tetrahydrofolate + Formate + ATP <=> ADP + Orthophosphate + 10-Formyltetrahydrofolate (R00943, EC 6.3.4.3). Catalysed by formate--tetrahydrofolate ligase: MUO_09630.
- 10-Formyltetrahydrofolate => 5,10-Methenyltetrahydrofolate. 5,10-Methenyltetrahydrofolate + H2O <=> 10-Formyltetrahydrofolate + H+ (R01655, EC 3.5.4.9). Catalysed by methylenetetrahydrofolate dehydrogenase (NADP+) / methenyltetrahydrofolate cyclohydrolase: MUO_07020.
- 5,10-Methenyltetrahydrofolate => 5,10-Methylenetetrahydrofolate. 5,10-Methylenetetrahydrofolate + NADP+ <=> 5,10-Methenyltetrahydrofolate + NADPH (R01220, EC 1.5.1.5). Catalysed by methylenetetrahydrofolate dehydrogenase (NADP+) / methenyltetrahydrofolate cyclohydrolase: MUO_07020.
- Acetate => Acetyl-CoA. ATP + Acetate + CoA <=> AMP + Diphosphate + Acetyl-CoA (R00235, EC 6.2.1.1). Catalysed by acetyl-CoA synthetase: MUO_13620.

## Modules complete in this genome
- Phosphate acetyltransferase-acetate kinase pathway, acetyl-CoA => acetate (M00579)
